Purine catabolism in Bacteroides vulgatus ERR2221267
Subsystem of AGORA2 Bacteroides vulgatus ERR2221267, a genome-scale metabolic model of Bacteroides vulgatus ERR2221267, version 2.01. It holds 10 reactions and 10 genes.

1. 5aizc decarboxylase (5AIZCDC), EC 4.1.1.21
   5-amino-1-(5-phospho-D-ribosyl)imidazole-4-carboxylate + proton => 5-amino-1-(5-phospho-D-ribosyl)imidazole + Carbon dioxide  (cytosol)
   Genes: (unknown gene and ERR2221267.contigs.RAST.CDS.340) or ERR2221267.contigs.RAST.CDS.340
   MetaNetX MNXR81638

2. adenosine hydrolase (ADNUC), EC 3.2.2.8
   Adenosine + Water => Adenine + D-ribose  (cytosol)
   Genes: ERR2221267.contigs.RAST.CDS.4075
   MetaNetX MNXR68287

3. Purine-Nucleoside Phosphorylase (Deoxyadenosine) (PUNP2), EC 2.4.2.1
   2-deoxyadenosine + hydrogenphosphate <=> 2-Deoxy-D-ribose 1-phosphate + Adenine  (cytosol)
   Genes: ERR2221267.contigs.RAST.CDS.116 or ERR2221267.contigs.RAST.CDS.1204
   Rhea 27745; KEGG R02557; MetaNetX MNXR103344

4. Purine-Nucleoside Phosphorylase (Deoxyguanosine) (PUNP4), EC 2.4.2.1, 2.4.2.4
   Deoxyguanosine + hydrogenphosphate <=> 2-Deoxy-D-ribose 1-phosphate + Guanine  (cytosol)
   Genes: ERR2221267.contigs.RAST.CDS.116 or ERR2221267.contigs.RAST.CDS.1204
   Rhea 27741; KEGG R01969; MetaNetX MNXR103346

5. Purine-Nucleoside Phosphorylase (Deoxyinosine) (PUNP6), EC 2.4.2.1, 2.4.2.4
   Deoxyinosine + hydrogenphosphate <=> 2-Deoxy-D-ribose 1-phosphate + Hypoxanthine  (cytosol)
   Genes: ERR2221267.contigs.RAST.CDS.1204 or ERR2221267.contigs.RAST.CDS.116
   Rhea 27753; KEGG R02748; MetaNetX MNXR103348

6. Purine-Nucleoside Phosphorylase (Inosine) (PUNP5), EC 2.4.2.1, 2.4.2.15
   Inosine + hydrogenphosphate <=> Hypoxanthine + alpha-D-Ribose 1-phosphate  (cytosol)
   Genes: ERR2221267.contigs.RAST.CDS.1204 or ERR2221267.contigs.RAST.CDS.116
   Rhea 27649; KEGG R01863; MetaNetX MNXR103347

7. Purine-Nucleoside Phosphorylase (Guanosine) (PUNP3), EC 2.4.2.1, 2.4.2.15
   Guanosine + hydrogenphosphate <=> Guanine + alpha-D-Ribose 1-phosphate  (cytosol)
   Genes: ERR2221267.contigs.RAST.CDS.116 or ERR2221267.contigs.RAST.CDS.1204
   Rhea 13236; KEGG R02147; MetaNetX MNXR103345

8. Guanine Deaminase (GUAD), EC 3.5.4.3
   Guanine + Water + proton => Ammonium + Xanthine  (cytosol)
   Genes: ERR2221267.contigs.RAST.CDS.3688
   Rhea 14668; KEGG R01676; MetaNetX MNXR100464

9. xanthine phosphoribosyltransferase (XPPT), EC 2.4.2.22, 2.4.2.8
   5-Phospho-alpha-D-ribose 1-diphosphate + Xanthine => Diphosphate + Xanthosine 5-phosphate  (cytosol)
   Genes: ERR2221267.contigs.RAST.CDS.1352 or ERR2221267.contigs.RAST.CDS.3928
   KEGG R02142; MetaNetX MNXR105243

10. 5-Nucleotidase (IMP) (NTD11), EC 3.1.3.5, 3.1.3.99
   Water + IMP => Inosine + hydrogenphosphate  (cytosol)
   Genes: ERR2221267.contigs.RAST.CDS.3475 or ERR2221267.contigs.RAST.CDS.1853 or ERR2221267.contigs.RAST.CDS.1854
   Rhea 27721; KEGG R01126; MetaNetX MNXR102030

Genes: ERR2221267.contigs.RAST.CDS.340, ERR2221267.contigs.RAST.CDS.4075, ERR2221267.contigs.RAST.CDS.3688, ERR2221267.contigs.RAST.CDS.3475, ERR2221267.contigs.RAST.CDS.1853, ERR2221267.contigs.RAST.CDS.1854, ERR2221267.contigs.RAST.CDS.116, ERR2221267.contigs.RAST.CDS.1204, ERR2221267.contigs.RAST.CDS.1352, ERR2221267.contigs.RAST.CDS.3928